mcadre_results (LewisLabUCSD/iCHO3K): Glycerophospholipid Metabolism
Organism: Homo sapiens
51 reactions and 68 genes.

1. Acetylcholinesterase (ACHEe), EC 3.1.1.7, 3.1.1.8
   Acetylcholine + H2O -> Acetate + Choline + H+  (extracellular space)
   Genes: (ACHE) or (ACHE)

2. alkyl glycerol phosphate reductase (AGLPR)
   1-alkyldihydroxyacetone phosphate + H+ + Nicotinamide adenine dinucleotide phosphate - reduced -> 1-alkylglycerol 3-phosphate (homo sapiens) + Nicotinamide adenine dinucleotide phosphate  (cytosol)

3. alkyl glycerol phosphate acyltransferase (AGLPT)
   R total 2 position + 1-alkylglycerol 3-phosphate (homo sapiens) + H+ -> 1-alkyl 2-acylglycerol 3-phosphate + H2O  (cytosol)

4. alkyl glycerol phosphate hydrolase (AGLPH)
   1-alkyl 2-acylglycerol 3-phosphate + H2O -> 1-alkyl 2-acylglycerol + Phosphate  (cytosol)

5. alkyl acylglycerol phosphocholine transferase (AGLPC)
   1-alkyl 2-acylglycerol + CDPcholine -> 1-alkyl 2-acylglycerol 3-phosphocholine + CMP + H2O + H+  (cytosol)

6. phospholipase A2 (PLA2)
   1-alkyl 2-acylglycerol 3-phosphocholine + H2O -> R total 2 position + 1-alkyl 2-lysoglycerol 3-phosphocholine + H+  (cytosol)

7. alkyl glycerol phosphocholine acetyl transferase (PAFS)
   Acetyl-CoA + 1-alkyl 2-lysoglycerol 3-phosphocholine -> Coenzyme A + 1-alkyl 2-acteylglycerol 3-phosphocholine (homo sapiens)  (cytosol)

8. Platelet-activating factor acetylhydrolase (PAFH)
   H2O + 1-alkyl 2-acteylglycerol 3-phosphocholine (homo sapiens) -> Acetate + 1-alkyl 2-lysoglycerol 3-phosphocholine + H+  (cytosol)
   Genes: (PAFAH2) or (PAFAH1B2 and PAFAH1B3) or (PAFAH1B2 and PAFAH1B3 and PAFAH1B1)

9. alkyl acylglycerol phosphoethanolamine transferase (AGLPET)
   1-alkyl 2-acylglycerol + CDPethanolamine + H+ -> 1-alkyl 2-acylglycerol 3-phosphoethanolamine + CMP + H2O  (cytosol)

10. alkyl acyl glycerophosphoethanolamine desaturase (AGLPED)
   1-alkyl 2-acylglycerol 3-phosphoethanolamine + H+ + Nicotinamide adenine dinucleotide phosphate - reduced + O2 -> 1-alkenyl 2-acylglycerol 3-phosphoethanolamine plasmalogen (homo sapiens) + 2 H2O + Nicotinamide adenine dinucleotide phosphate  (cytosol)

11. alkylglycerone phosphate synthase (AGPSx)
   acyl-dihydroxyacetone phosphate + hydroxy alkyl chain -> R total + 1-alkyldihydroxyacetone phosphate + H+  (peroxisome)
   Genes: AGPS

12. Choline O-acetyltransferase (CHATn), EC 2.3.1.6
   Acetyl-CoA + Choline <-> Acetylcholine + Coenzyme A  (nucleus)
   Genes: (CHAT) or (CHAT) or (CHAT) or (CHAT)

13. choline-phosphate cytidylyltransferase (CPCTDTX), EC 2.7.7.15
   CTP + H+ + N-Trimethyl-2-aminoethylphosphonate -> CMP-N-trimethyl-2-aminoethylphosphonate + Diphosphate  (cytosol)
   Genes: (PCYT1B) or (PCYT1A)

14. Diacylglycerol phosphate kinase (homo sapiens) (DAGK_hs)
   ATP + diacylglycerol (homo sapiens) <-> ADP + H+ + phosphatidic acid (homo sapiens)  (cytosol)
   Genes: (DGKI) or (DGKB) or (DGKZ) or (DGKH) or (DGKG) or (DGKB) or (DGKZ) or (DGKD) or (DGKA) or (DGKH) or (DGKE) or (DGKZ) or (DGKB) or (DGKD) or (DGKQ)

15. phosphatidate cytidylyltransferase (CDS)
   CTP + H+ + phosphatidic acid (homo sapiens) -> CDP diacylglycerol (homo sapiens) + Diphosphate  (cytosol)
   Genes: CDS1

16. phosphatidylinositol synthase (Homo sapiens) (CDIPTr)
   CDP diacylglycerol (homo sapiens) + myo-Inositol <-> CMP + H+ + phosphatidylinositol (homo sapiens)  (cytosol)
   Genes: (CDIPT) or (CDIPT)

17. phosphatidylinositol 4-kinase (PIK4)
   ATP + phosphatidylinositol (homo sapiens) -> ADP + H+ + 1-Phosphatidyl-1D-myo-inositol 4-phosphate (Homo sapiens)  (cytosol)
   Genes: (PI4KB) or (PI4K2A) or (PI4KA)

18. phosphatidylinositol 4-phosphate 5-kinase (PI4P5K)
   ATP + 1-Phosphatidyl-1D-myo-inositol 4-phosphate (Homo sapiens) -> ADP + H+ + phosphatidylinositol 4,5-bisphosphate (Homo sapiens)  (cytosol)
   Genes: (PIKFYVE) or (PIP4K2B) or (PIKFYVE) or (PIP4K2C) or (PIP5K1A) or (PIP5K1C) or (PIP5K1B) or (PIP4K2B) or (PIP4K2A) or (PIKFYVE)

19. cardiolipin synthase (homo sapiens) (CLS_hs)
   CDP diacylglycerol (homo sapiens) + phosphatidylglycerol (homo sapiens) -> cardiolipin (homo sapiens) + CMP + H+  (cytosol)
   Genes: CRLS1

20. phosphatidyl-CMP: glycerophosphate phosphatidyltransferase (PGPPT)
   CDP diacylglycerol (homo sapiens) + Glycerol 3-phosphate -> CMP + H+ + phosphatidyl glycerol phosphate (homo sapiens)  (cytosol)
   Genes: PGS1

21. Phosphatidylglycerol phosphate phosphatase (homo sapiens) (PGPP_hs)
   H2O + phosphatidyl glycerol phosphate (homo sapiens) -> phosphatidylglycerol (homo sapiens) + Phosphate  (cytosol)

22. Diacylglycerol phosphate kinase (homo sapiens) (DAGKn_hs)
   ATP + diacylglycerol (homo sapiens) <-> ADP + H+ + phosphatidic acid (homo sapiens)  (nucleus)
   Genes: (DGKZ) or (DGKI)

23. ethanolamine-phosphate cytidylyltransferase (EPCTX), EC 2.7.7.14
   (2-Aminoethyl)phosphonate + CTP + H+ -> CMP-2-aminoethylphosphonate + Diphosphate  (cytosol)
   Genes: PCYT2

24. glycerol kinase (GLYK), EC 2.7.1.30
   ATP + Glycerol -> ADP + Glycerol 3-phosphate + H+  (cytosol)
   Genes: (GK) or (GK2) or (GK) or (GK3)

25. glycerol-3-phosphate dehydrogenase (NAD) (G3PD1), EC 1.1.1.8, 1.1.1.94
   Glycerol 3-phosphate + Nicotinamide adenine dinucleotide <-> Dihydroxyacetone phosphate + H+ + Nicotinamide adenine dinucleotide - reduced  (cytosol)
   Genes: GPD1

26. alkaline phosphatase (ALKP), EC 3.1.3, 3.1.3.1, 3.1.3.2
   Dihydroxyacetone phosphate + H2O -> Dihydroxyacetone + Phosphate  (cytosol)
   Genes: (ALPI) or (ALPG) or (ALPL) or (ALPP)

27. glycerol kinase (GLYKm), EC 2.7.1.30
   ATP + Glycerol -> ADP + Glycerol 3-phosphate + H+  (mitochondrion)
   Genes: (GK) or (GK2) or (GK) or (GK3)

28. Platelet-activating factor acetylhydrolase (PAFHe)
   H2O + 1-alkyl 2-acteylglycerol 3-phosphocholine (homo sapiens) -> Acetate + 1-alkyl 2-lysoglycerol 3-phosphocholine + H+  (extracellular space)
   Genes: PLA2G7

29. choline phosphatase (PCHOLPg_hs)
   H2O + Phosphatidylcholine (homo sapiens) -> Choline + H+ + phosphatidic acid (homo sapiens)  (Golgi apparatus)
   Genes: PLD1

30. phosphatidylethanolamine N-methyltransferase (PETOHMr_hs)
   3 S-Adenosyl-L-methionine + phosphatidylethanolamine (homo sapiens) -> 3 S-Adenosyl-L-homocysteine + 3 H+ + Phosphatidylcholine (homo sapiens)  (endoplasmic reticulum)
   Genes: (PEMT) or (PEMT) or (PEMT)

31. choline phosphatase (PCHOLPr_hs)
   H2O + Phosphatidylcholine (homo sapiens) -> Choline + H+ + phosphatidic acid (homo sapiens)  (endoplasmic reticulum)
   Genes: PLD1

32. phospholipase A2 (PLA2_2e)
   H2O + Phosphatidylcholine (homo sapiens) -> R total 2 position + H+ + lysophosphatidylcholine (homo sapiens)  (extracellular space)
   Genes: (PLA2G5) or (PLA2G1B) or (PLA2G12A) or (PLA2G2F) or (PLA2G2D) or (PLA2G2A) or (PLA2G10) or (PLA2G2E)

33. Phosphatidylserine decarboxylase (PSDm_hs)
   H+ + phosphatidylserine (homo sapiens) -> CO2 + phosphatidylethanolamine (homo sapiens)  (mitochondrion)
   Genes: PISD

34. phosphatidylethanolamine N-methyltransferase (PETOHMm_hs)
   3 S-Adenosyl-L-methionine + phosphatidylethanolamine (homo sapiens) -> 3 S-Adenosyl-L-homocysteine + 3 H+ + Phosphatidylcholine (homo sapiens)  (mitochondrion)
   Genes: (PEMT) or (PEMT) or (PEMT)

35. choline phosphatase (PCHOLPm_hs)
   H2O + Phosphatidylcholine (homo sapiens) -> Choline + H+ + phosphatidic acid (homo sapiens)  (mitochondrion)
   Genes: PLD1

36. phosphatidate cytidylyltransferase (CDSm)
   CTP + H+ + phosphatidic acid (homo sapiens) -> CDP diacylglycerol (homo sapiens) + Diphosphate  (mitochondrion)
   Genes: CDS2

37. choline phosphotransferase (CEPTC)
   CDPcholine + diacylglycerol (homo sapiens) -> CMP + H+ + Phosphatidylcholine (homo sapiens)  (cytosol)
   Genes: (CEPT1) or (CHPT1)

38. choline phosphatase (PCHOLP_hs)
   H2O + Phosphatidylcholine (homo sapiens) -> Choline + H+ + phosphatidic acid (homo sapiens)  (cytosol)
   Genes: PLD2

39. Choline O-acetyltransferase (CHAT), EC 2.3.1.6
   Acetyl-CoA + Choline <-> Acetylcholine + Coenzyme A  (cytosol)
   Genes: (CHAT) or (CHAT) or (CHAT) or (CHAT)

40. Choline kinase (CHOLK), EC 2.7.1.32
   ATP + Choline -> ADP + Choline phosphate + H+  (cytosol)
   Genes: (CHKB) or (CHKA) or (CHKB) or (CHKA)

41. choline phosphate phosphatase (CHLP), EC 3.1.3.75
   Choline phosphate + H2O -> Choline + Phosphate  (cytosol)
   Genes: PHOSPHO1

42. Phosphatidylserine synthase homo sapiens (PSSA1_hs)
   Phosphatidylcholine (homo sapiens) + L-Serine <-> Choline + phosphatidylserine (homo sapiens)  (cytosol)
   Genes: PTDSS1

43. Phosphatidylserine synthase homo sapiens (PSSA2_hs)
   phosphatidylethanolamine (homo sapiens) + L-Serine <-> Ethanolamine + phosphatidylserine (homo sapiens)  (cytosol)
   Genes: PTDSS2

44. Ethanolamine kinase (ETHAK), EC 2.7.1.82
   ATP + Ethanolamine -> ADP + Ethanolamine phosphate + H+  (cytosol)
   Genes: (CHKA) or (ETNK1) or (CHKA) or (ETNK2)

45. ethanolamine phosphate phosphatase (ETHP), EC 3.1.3.75
   Ethanolamine phosphate + H2O -> Ethanolamine + Phosphate  (cytosol)
   Genes: PHOSPHO1

46. phosphoethanolamine cytidyltransferase (PETHCT), EC 2.7.7.14
   CTP + Ethanolamine phosphate + H+ -> CDPethanolamine + Diphosphate  (cytosol)
   Genes: PCYT2

47. ethanolamine phosphotransferase (CEPTE), EC 2.7.8.1
   CDPethanolamine + diacylglycerol (homo sapiens) -> CMP + H+ + phosphatidylethanolamine (homo sapiens)  (cytosol)
   Genes: CEPT1

48. choline phosphate cytididyltransferase (CHLPCTD), EC 2.7.7.15
   Choline phosphate + CTP + H+ -> CDPcholine + Diphosphate  (cytosol)
   Genes: (PCYT1A) or (PCYT1B)

49. phospholipase A2 (PLA2_2)
   H2O + Phosphatidylcholine (homo sapiens) -> R total 2 position + H+ + lysophosphatidylcholine (homo sapiens)  (cytosol)
   Genes: (PLA2G6) or (PLA2G2A) or (PLA2G6)

50. lysophospholipase (LPASE)
   H2O + lysophosphatidylcholine (homo sapiens) -> R total + sn-Glycero-3-phosphocholine + H+  (cytosol)
   Genes: (PLA2G4A) or (CLC) or (LGALS13)

51. Glycerophosphodiester phosphodiesterase (Glycerophosphocholine) (GPDDA1), EC 3.1.4.2, 3.1.4.46
   sn-Glycero-3-phosphocholine + H2O -> Choline + Glycerol 3-phosphate + H+  (cytosol)